One subsystem of output_orthofinder_from_ec042 (PaulineGHG/aucomana), a genome-scale metabolic model of an organism or community that the file does not name: 7 reactions and 18 genes.

reaction | equation | compartment | EC | gene rule | PMID
dihydroorotase | (S)-dihydroorotate + H2O <=> H+ + N-carbamoyl-L-aspartate | cytosol | - | EcHS_A1185 | -
aspartate carbamoyltransferase | L-aspartate + carbamoyl phosphate <=> H+ + phosphate + N-carbamoyl-L-aspartate | cytosol | - | (EcHS_A3030) or (EcHS_A4501) or (EcHS_A4500) | -
GMP synthase [glutamine-hydrolyzing] | L-glutamine + H2O => L-glutamate + ammonium | cytosol | - | (EcHS_A0036) or (EcHS_A0717) or (EcHS_A2164) or (EcHS_A0035) or (EcHS_A2162) or (EcHS_A1606) or (EcHS_A3405) or (EcHS_A3406) or (EcHS_A2924) or (EcHS_A0564) or (EcHS_A2658) | -
orotate phosphoribosyltransferase | orotidine 5'-phosphate + diphosphate <=> 5-phospho-α-D-ribose 1-diphosphate + orotate | cytosol | - | EcHS_A3851 | -
orotidine 5'-phosphate decarboxylase | H+ + orotidine 5'-phosphate => CO2 + UMP | cytosol | - | EcHS_A1393 | -
carbamoyl-phosphate synthase | 2 ATP + hydrogencarbonate + ammonium => 2 ADP + phosphate + carbamoyl phosphate + 2 H+ | cytosol | - | (EcHS_A0036) or (EcHS_A0035) | -
dihydroorotate dehydrogenase | fumarate + (S)-dihydroorotate => orotate + succinate | cytosol | - | EcHS_A1054 | -

Subsystem: UMP biosynthesis II